Pathway: Metabolic pathways - Spirosoma endbachense (part 8 of 9)
KEGG pathway senf01100
Organism: Spirosoma endbachense (Prokaryotes > Bacteria > Bacteroidota > Spirosoma)
The steps and any description are KEGG's general ones. This genome's genes are matched to them by orthology.

Further reactions
  3-Indoleacetonitrile <=> Indole-3-acetate. 3-Indoleacetonitrile + 2 H2O <=> Indole-3-acetate + Ammonia (R03093, EC 3.5.5.1). Catalysed by nitrilase: GJR95_23500, GJR95_33280.
  L-Formylkynurenine <=> Formylanthranilate. L-Formylkynurenine + H2O <=> Formylanthranilate + L-Alanine (R03936, EC 3.7.1.3). Catalysed by kynureninase: kynU.
  Anthranilate <=> L-Kynurenine. L-Kynurenine + H2O <=> Anthranilate + L-Alanine (R00987, EC 3.7.1.3). Catalysed by kynureninase: kynU.
  3-Hydroxyanthranilate <=> Cinnavalininate. 2 3-Hydroxyanthranilate + 4 Oxygen <=> Cinnavalininate + 2 Superoxide + 2 Hydrogen peroxide + 2 H+ (R02670, EC 1.11.1.6). Catalysed by catalase: GJR95_12675, GJR95_12765, GJR95_32210.
  Nicotinate D-ribonucleotide <=> Nicotinate. Nicotinate D-ribonucleotide + Diphosphate + ADP + Orthophosphate <=> Nicotinate + 5-Phospho-alpha-D-ribose 1-diphosphate + ATP + H2O + H+ (R01724, EC 6.3.4.21). Catalysed by nicotinate phosphoribosyltransferase: GJR95_31645.
  Nicotinate D-ribonucleotide <=> Nicotinate D-ribonucleoside. Nicotinate D-ribonucleotide + H2O <=> Nicotinate D-ribonucleoside + Orthophosphate (R03346, EC 3.1.3.5). Catalysed by 5'-nucleotidase: GJR95_14035; 5'/3'-nucleotidase: surE.
  NAD+ <=> NADP+. ATP + NAD+ <=> ADP + NADP+ (R00104, EC 2.7.1.23). Catalysed by NAD+ kinase: GJR95_00490.
  NAD+ <=> Nicotinamide. NAD+ + Histone N6-acetyl-L-lysine + H2O <=> Nicotinamide + Histone-L-lysine + O-Acetyl-ADP-ribose + H+ (R10633, EC 2.3.1.286). Catalysed by NAD-dependent protein deacetylase/lipoamidase: GJR95_15900.
  NAD+ <=> Nicotinamide. NAD+ + Protein N6-acetyl-L-lysine + H2O <=> Nicotinamide + Protein lysine + O-Acetyl-ADP-ribose + H+ (R10634, EC 2.3.1.286). Catalysed by NAD-dependent protein deacetylase/lipoamidase: GJR95_15900.
  dGDP <=> dGTP. dGTP + Pyruvate <=> dGDP + Phosphoenolpyruvate (R01858, EC 2.7.1.40). Catalysed by pyruvate kinase: pyk.
  dGDP <=> dGMP. ATP + dGMP <=> ADP + dGDP (R02090, EC 2.7.4.8). Catalysed by guanylate kinase: GJR95_29965.
  dCDP <=> dCMP. ATP + dCMP <=> ADP + dCDP (R01665, EC 2.7.4.25). Catalysed by CMP/dCMP kinase: GJR95_21095.
  GDP-mannose <=> GDP-D-mannuronate. GDP-mannose + H2O + 2 NAD+ <=> GDP-D-mannuronate + 2 NADH + 2 H+ (R00880, EC 1.1.1.132). Catalysed by GDP-mannose 6-dehydrogenase: GJR95_15585.
  1,4-beta-D-Mannan <=> D-Mannose. 1,4-beta-D-Mannan + (n-1) H2O <=> n D-Mannose (R01332, EC 3.2.1.78). Catalysed by mannan endo-1,4-beta-mannosidase: GJR95_32020.
  L-Alanine <=> Pyruvate. L-Alanine + NAD+ + H2O <=> Pyruvate + Ammonia + NADH + H+ (R00396, EC 1.4.1.1). Catalysed by alanine dehydrogenase: ald (GJR95_02955), GJR95_19745.
  L-Alanine <=> D-Alanine (R00401, EC 5.1.1.1). Catalysed by Alr-MurF fusion protein: GJR95_08305.
  2,3-Dihydroxytoluene <=> 2-Hydroxy-6-keto-2,4-heptadienoate. 2,3-Dihydroxytoluene + Oxygen <=> 2-Hydroxy-6-keto-2,4-heptadienoate (R04089, EC 1.13.11.2). Catalysed by catechol 2,3-dioxygenase: GJR95_25835.
  L-Citrulline <=> L-Arginine. L-Arginine + H2O <=> L-Citrulline + Ammonia (R00552, EC 3.5.3.6). Catalysed by arginine deiminase: GJR95_32490.
  4-Guanidinobutanamide <=> 4-Guanidinobutanoate. 4-Guanidinobutanamide + H2O <=> 4-Guanidinobutanoate + Ammonia (R03180, EC 3.5.1.4). Catalysed by amidase: GJR95_09590, GJR95_39630, GJR95_40555.
  L-Arginine <=> D-Arginine (R00567, EC 5.1.1.10). Catalysed by amino-acid racemase: GJR95_36685.
  Indole <=> L-Tryptophan. L-Serine + Indole <=> L-Tryptophan + H2O (R00674, EC 4.2.1.20). Catalysed by tryptophan synthase alpha chain: GJR95_10620; tryptophan synthase beta chain: trpB; tryptophan synthase beta chain: GJR95_31610.
  Pyridoxal phosphate <=> Pyridoxamine phosphate. Pyridoxamine phosphate + H2O + Oxygen <=> Pyridoxal phosphate + Ammonia + Hydrogen peroxide (R00277, EC 1.4.3.5). Catalysed by pyridoxamine 5'-phosphate oxidase: GJR95_07045, pdxH.
  D-Gluconic acid <=> D-Glucono-1,5-lactone. D-Glucono-1,5-lactone + H2O <=> D-Gluconic acid (R01519, EC 3.1.1.17). Catalysed by gluconolactonase: GJR95_03470, GJR95_21665, GJR95_22180, GJR95_30415, GJR95_34275.
  D-Glucono-1,5-lactone <=> beta-D-Glucose. beta-D-Glucose + NAD+ <=> D-Glucono-1,5-lactone + NADH + H+ (R01520, EC 1.1.1.47). Catalysed by glucose 1-dehydrogenase: GJR95_03490, GJR95_34290, GJR95_40755.
  D-Glucono-1,5-lactone <=> beta-D-Glucose. beta-D-Glucose + NADP+ <=> D-Glucono-1,5-lactone + NADPH + H+ (R01521, EC 1.1.1.47). Catalysed by glucose 1-dehydrogenase: GJR95_03490, GJR95_34290, GJR95_40755.
  D-Glucono-1,5-lactone <=> D-Glucose. D-Glucose + Ubiquinone <=> D-Glucono-1,5-lactone + Ubiquinol (R06620, EC 1.1.5.2). Catalysed by quinoprotein glucose dehydrogenase: GJR95_13250, GJR95_15685, GJR95_21365, GJR95_23025, GJR95_24195, GJR95_30720, GJR95_34810, GJR95_35870, GJR95_36005, GJR95_39225, GJR95_39395.
  D-Gluconic acid <=> 6-Phospho-D-gluconate. ATP + D-Gluconic acid <=> ADP + 6-Phospho-D-gluconate (R01737, EC 2.7.1.12). Catalysed by gluconokinase: GJR95_13215.
  2-Dehydro-3-deoxy-D-gluconate <=> (4S)-4,6-Dihydroxy-2,5-dioxohexanoate. 2-Dehydro-3-deoxy-D-gluconate + NAD+ <=> (4S)-4,6-Dihydroxy-2,5-dioxohexanoate + NADH + H+ (R01542, EC 1.1.1.127). Catalysed by 2-dehydro-3-deoxy-D-gluconate 5-dehydrogenase: GJR95_18730, GJR95_28700.
  O-Phospho-L-serine <=> L-Cysteine. O-Phospho-L-serine + Hydrogen sulfide <=> L-Cysteine + Orthophosphate (R07274, EC 2.5.1.47). Catalysed by cysteine synthase: GJR95_04845, cysK, GJR95_14065.
  Thiamine <=> 5-(2-Hydroxyethyl)-4-methylthiazole + 4-Amino-5-hydroxymethyl-2-methylpyrimidine. Thiamine + H2O <=> 4-Amino-5-hydroxymethyl-2-methylpyrimidine + 5-(2-Hydroxyethyl)-4-methylthiazole + H+ (R02133, EC 3.5.99.2). Catalysed by thiaminase (transcriptional activator TenA): GJR95_25745.
  4-Amino-5-aminomethyl-2-methylpyrimidine <=> 4-Amino-5-hydroxymethyl-2-methylpyrimidine. 4-Amino-5-aminomethyl-2-methylpyrimidine + H2O <=> 4-Amino-5-hydroxymethyl-2-methylpyrimidine + Ammonia (R09993, EC 3.5.99.2). Catalysed by thiaminase (transcriptional activator TenA): GJR95_25745.
  Tryptamine <=> Indole-3-acetaldehyde. Tryptamine + H2O + Oxygen <=> Indole-3-acetaldehyde + Ammonia + Hydrogen peroxide (R02173, EC 1.4.3.4). Catalysed by monoamine oxidase: GJR95_04220.
  Thymidine <=> dTMP. ATP + Thymidine <=> ADP + dTMP (R01567, EC 2.7.1.21). Catalysed by thymidine kinase: GJR95_25665.
  dTTP <=> dTMP. dTTP + H2O <=> dTMP + Diphosphate (R11323, EC 3.6.1.-). Catalysed by nucleoside triphosphate pyrophosphatase: maf.
  Thymidine <=> dTMP. dTMP + H2O <=> Thymidine + Orthophosphate (R01569, EC 3.1.3.5). Catalysed by 5'-nucleotidase: GJR95_14035; 5'/3'-nucleotidase: surE.
  7,8-Diaminononanoate <=> 8-Amino-7-(carboxyamino)nonanoate. 7,8-Diaminononanoate + CO2 <=> 8-Amino-7-(carboxyamino)nonanoate (R12933, EC 6.3.3.3). Catalysed by dethiobiotin synthetase: bioD.
  3-Hydroxypimeloyl-CoA <=> 3-Oxopimeloyl-CoA. 3-Hydroxypimeloyl-CoA + NAD+ <=> 3-Oxopimeloyl-CoA + NADH + H+ (R05305, EC 1.1.1.35). Catalysed by 3-hydroxyacyl-CoA dehydrogenase / enoyl-CoA hydratase / 3-hydroxybutyryl-CoA epimerase: GJR95_04205; 3-hydroxyacyl-CoA dehydrogenase: GJR95_41240.
  3-Oxopimeloyl-CoA <=> Glutaryl-CoA. 3-Oxopimeloyl-CoA + CoA <=> Glutaryl-CoA + Acetyl-CoA (R05586, EC 2.3.1.16). Catalysed by acetyl-CoA acyltransferase: GJR95_27105.
  Biotin <=> Biotinyl-5'-AMP. ATP + Biotin <=> Diphosphate + Biotinyl-5'-AMP (R01074, EC 6.3.4.15). Catalysed by BirA family transcriptional regulator, biotin operon repressor / biotin---[acetyl-CoA-carboxylase] ligase: GJR95_20510.
  Biotinyl-5'-AMP <=> Holo-[carboxylase]. Biotinyl-5'-AMP + Apo-[carboxylase] <=> AMP + Holo-[carboxylase] (R05145, EC 6.3.4.15). Catalysed by BirA family transcriptional regulator, biotin operon repressor / biotin---[acetyl-CoA-carboxylase] ligase: GJR95_20510.
  Allantoate <=> (S)-Ureidoglycine. Allantoate + H2O <=> (S)-Ureidoglycine + Ammonia + CO2 (R02423, EC 3.5.3.9). Catalysed by allantoate deiminase: GJR95_03745.
  (S)-Ureidoglycine <=> (S)-Ureidoglycolate. (S)-Ureidoglycine + H2O <=> (S)-Ureidoglycolate + Ammonia (R05554, EC 3.5.3.26). Catalysed by (S)-ureidoglycine aminohydrolase: GJR95_03740.
  Urea <=> HCO3-. Urea + 2 H2O <=> HCO3- + 2 Ammonia (R13420, EC 3.5.1.5). Catalysed by urease subunit alpha: ureC (GJR95_03790); urease subunit beta: GJR95_03795; urease subunit gamma: ureA (GJR95_03800).
  HCO3- <=> CO2. HCO3- + H+ <=> CO2 + H2O (R10092, EC 4.2.1.1). Catalysed by carbonic anhydrase: GJR95_15875, GJR95_24635.
  ADP-glucose <=> D-Glucose 1-phosphate. ADP-glucose + H2O <=> AMP + D-Glucose 1-phosphate (R00951, EC 3.6.1.21). Catalysed by ADP-sugar diphosphatase: GJR95_27635.
  alpha-Maltose 1-phosphate <=> Amylose. alpha-Maltose 1-phosphate + Amylose(n) <=> Orthophosphate + Amylose(n+2) (R09994, EC 2.4.99.16). Catalysed by starch synthase (maltosyl-transferring): GJR95_12845.
  Starch <=> alpha-D-Glucose. Starch + H2O <=> D-Glucose + Starch (R01790, EC 3.2.1.3). Catalysed by glucan 1,4-alpha-glucosidase: GJR95_33635.
  Starch <=> Dextrin. Starch <=> Dextrin + Maltose (R02112, EC 3.2.1.1). Catalysed by alpha-amylase: GJR95_14420.
  Maltodextrin <=> Maltose. Maltodextrin + H2O <=> Maltose (R11262, EC 3.2.1.1). Catalysed by alpha-amylase: GJR95_14420.
  Maltose <=> D-Glucose. Maltose + H2O <=> 2 D-Glucose (R00028, EC 3.2.1.20). Catalysed by alpha-glucosidase: GJR95_00165, GJR95_00225, GJR95_05995, GJR95_16385.
  Maltose <=> D-Glucose. Maltose + Orthophosphate <=> D-Glucose + beta-D-Glucose 1-phosphate (R01555, EC 2.4.1.8). Catalysed by maltose phosphorylase: GJR95_06750.
  Maltose <=> D-Glucose. Amylose + n D-Glucose <=> n Maltose (R05196, EC 2.4.1.25). Catalysed by 4-alpha-glucanotransferase: malQ.
  Tetrahydrobiopterin <=> 4a-Hydroxytetrahydrobiopterin. L-Phenylalanine + Tetrahydrobiopterin + Oxygen <=> L-Tyrosine + 4a-Hydroxytetrahydrobiopterin (R07211, EC 1.14.16.1). Catalysed by phenylalanine-4-hydroxylase: phhA.
  4a-Hydroxytetrahydrobiopterin <=> Dihydrobiopterin. 4a-Hydroxytetrahydrobiopterin <=> Dihydrobiopterin + H2O (R04734, EC 4.2.1.96). Catalysed by 4a-hydroxytetrahydrobiopterin dehydratase: GJR95_01520.
  Tetrahydrobiopterin <=> 7,8-Dihydrobiopterin. Tetrahydrobiopterin + NADP+ <=> 7,8-Dihydrobiopterin + NADPH + H+ (R11765, EC 1.5.1.3). Catalysed by dihydrofolate reductase: GJR95_13675.
  O-Acetyl-L-serine <=> S-Sulfo-L-cysteine. O-Acetyl-L-serine + Thiosulfate <=> S-Sulfo-L-cysteine + Acetate (R03132, EC 2.5.1.144). Catalysed by S-sulfo-L-cysteine synthase (O-acetyl-L-serine-dependent): cysM (GJR95_25900).
  Naringenin <=> Naringenin 7-O-beta-D-glucoside. Naringenin 7-O-beta-D-glucoside + H2O <=> Naringenin + beta-D-Glucose (R13081, EC 3.2.1.21). Catalysed by beta-glucosidase: GJR95_35055, GJR95_37825, GJR95_37890; beta-glucosidase: GJR95_03590.
  Tyramine <=> 4-Hydroxyphenylacetaldehyde. Tyramine + H2O + Oxygen <=> 4-Hydroxyphenylacetaldehyde + Ammonia + Hydrogen peroxide (R02382, EC 1.4.3.4). Catalysed by monoamine oxidase: GJR95_04220.
  L-2,4-Diaminobutanoate <=> 1,3-Diaminopropane. L-2,4-Diaminobutanoate <=> 1,3-Diaminopropane + CO2 (R07650, EC 4.1.1.86). Catalysed by L-2,4-diaminobutyrate decarboxylase: GJR95_13055.
  (S)-4-Hydroxymandelonitrile <=> Dhurrin. Dhurrin + H2O <=> (S)-4-Hydroxymandelonitrile + beta-D-Glucose (R10035, EC 3.2.1.21). Catalysed by beta-glucosidase: GJR95_35055, GJR95_37825, GJR95_37890; beta-glucosidase: GJR95_03590.
  3-Dehydrosphinganine <=> Oxidized ceramide. 3-Dehydrosphinganine + Acyl-CoA <=> Oxidized ceramide + CoA (R13552, EC 2.3.1.-). Catalysed by bacterial ceramide synthase: GJR95_29940.
  N-Acylsphingosine <=> Glucosylceramide. Glucosylceramide + H2O <=> D-Glucose + N-Acylsphingosine (R01498, EC 3.2.1.45). Catalysed by glucosylceramidase: GJR95_00045.
  L-Ribulose 5-phosphate <=> L-Ribulose. ATP + L-Ribulose <=> ADP + L-Ribulose 5-phosphate (R02439, EC 2.7.1.16). Catalysed by L-ribulokinase: GJR95_41320.
  Formaldehyde <=> Formate. Formaldehyde + NAD+ + H2O <=> Formate + NADH + H+ (R00604, EC 1.2.1.46). Catalysed by glutathione-independent formaldehyde dehydrogenase: fdhA (GJR95_05275).
  Molybdoenzyme molybdenum cofactor <=> Guanylyl molybdenum cofactor. Molybdoenzyme molybdenum cofactor + GTP <=> Guanylyl molybdenum cofactor + Diphosphate (R11581, EC 2.7.7.77). Catalysed by molybdenum cofactor guanylyltransferase: GJR95_33295.
  Molybdoenzyme molybdenum cofactor <=> Cytidylyl molybdenum cofactor. Molybdoenzyme molybdenum cofactor + CTP <=> Cytidylyl molybdenum cofactor + Diphosphate (R11582, EC 2.7.7.76). Catalysed by molybdenum cofactor cytidylyltransferase: GJR95_06745.
  Dopamine <=> 3,4-Dihydroxyphenylacetaldehyde. Dopamine + H2O + Oxygen <=> 3,4-Dihydroxyphenylacetaldehyde + Ammonia + Hydrogen peroxide (R04300, EC 1.4.3.4). Catalysed by monoamine oxidase: GJR95_04220.
  3-Methoxytyramine <=> 3-Methoxy-4-hydroxyphenylacetaldehyde. 3-Methoxytyramine + H2O + Oxygen <=> 3-Methoxy-4-hydroxyphenylacetaldehyde + Hydrogen peroxide + Ammonia (R04890, EC 1.4.3.4). Catalysed by monoamine oxidase: GJR95_04220.
  5-Oxoproline <=> L-Glutamate. ATP + 5-Oxoproline + 2 H2O <=> ADP + Orthophosphate + L-Glutamate (R00251, EC 3.5.2.9). Catalysed by 5-oxoprolinase (ATP-hydrolysing): GJR95_12165.
  Propanoate <=> Propanoyl-CoA. ATP + Propanoate + CoA <=> AMP + Diphosphate + Propanoyl-CoA (R00925, EC 6.2.1.1). Catalysed by acetyl-CoA synthetase: acs.
  Propanoate <=> Propanoyl phosphate. ATP + Propanoate <=> ADP + Propanoyl phosphate (R01353, EC 2.7.2.1). Catalysed by acetate kinase: GJR95_16885.
  D-Tagatose 6-phosphate <=> D-Tagatose 1,6-bisphosphate. D-Tagatose 6-phosphate + ATP <=> D-Tagatose 1,6-bisphosphate + ADP (R03236, EC 2.7.1.11). Catalysed by 6-phosphofructokinase 1: pfkA.
  D-Tagatose 6-phosphate <=> D-Tagatose 1,6-bisphosphate. CTP + D-Tagatose 6-phosphate <=> CDP + D-Tagatose 1,6-bisphosphate (R03237, EC 2.7.1.11). Catalysed by 6-phosphofructokinase 1: pfkA.
  D-Tagatose 6-phosphate <=> D-Tagatose 1,6-bisphosphate. UTP + D-Tagatose 6-phosphate <=> UDP + D-Tagatose 1,6-bisphosphate (R03238, EC 2.7.1.11). Catalysed by 6-phosphofructokinase 1: pfkA.
  D-Tagatose 6-phosphate <=> D-Tagatose 1,6-bisphosphate. ITP + D-Tagatose 6-phosphate <=> IDP + D-Tagatose 1,6-bisphosphate (R03239, EC 2.7.1.11). Catalysed by 6-phosphofructokinase 1: pfkA.
  myo-Inositol 4-phosphate <=> myo-Inositol. myo-Inositol 4-phosphate + H2O <=> myo-Inositol + Orthophosphate (R01186, EC 3.1.3.25). Catalysed by myo-inositol-1(or 4)-monophosphatase: GJR95_17740.
  Agmatine <=> N-Carbamoylputrescine. Agmatine + H2O <=> N-Carbamoylputrescine + Ammonia (R01416, EC 3.5.3.12). Catalysed by agmatine deiminase: GJR95_16440.
  N-Carbamoylputrescine <=> Putrescine. N-Carbamoylputrescine + H2O <=> Putrescine + CO2 + Ammonia (R01152, EC 3.5.1.53). Catalysed by N-carbamoylputrescine amidase: GJR95_15940.
  4-Aminobutyraldehyde <=> 4-Aminobutanoate. 4-Aminobutyraldehyde + NADP+ + H2O <=> 4-Aminobutanoate + NADPH + H+ (R01986, EC 1.2.1.3). Catalysed by aldehyde dehydrogenase (NAD+): GJR95_06730, GJR95_12265.
  4-Aminobutyraldehyde <=> 4-Aminobutanoate. 4-Aminobutyraldehyde + NAD+ + H2O <=> 4-Aminobutanoate + NADH + H+ (R02549, EC 1.2.1.3). Catalysed by aldehyde dehydrogenase (NAD+): GJR95_06730, GJR95_12265.
  Agmatine <=> N1-[(S)-3-amino-3-carboxypropyl]agmatine. N1-[(S)-3-amino-3-carboxypropyl]agmatine + NADP+ + H2O <=> Agmatine + L-Aspartate 4-semialdehyde + NADPH + H+ (R13291, EC 1.5.1.55). Catalysed by carboxyaminopropylagmatine dehydrogenase: GJR95_19535.
  N1-[(S)-3-amino-3-carboxypropyl]agmatine <=> N1-(3-Aminopropyl)agmatine. N1-[(S)-3-amino-3-carboxypropyl]agmatine <=> N1-(3-Aminopropyl)agmatine + CO2 (R13284, EC 4.1.1.127). Catalysed by carboxyaminopropylagmatine decarboxylase: nspC (GJR95_21265).
  L-Noradrenaline <=> 3,4-Dihydroxymandelaldehyde. L-Noradrenaline + H2O + Oxygen <=> 3,4-Dihydroxymandelaldehyde + Ammonia + Hydrogen peroxide (R02532, EC 1.4.3.4). Catalysed by monoamine oxidase: GJR95_04220.
  3,4-Dihydroxymandelaldehyde <=> L-Adrenaline. L-Adrenaline + H2O + Oxygen <=> 3,4-Dihydroxymandelaldehyde + Methylamine + Hydrogen peroxide (R02919, EC 1.4.3.4). Catalysed by monoamine oxidase: GJR95_04220.
  L-Metanephrine <=> 3-Methoxy-4-hydroxyphenylglycolaldehyde. L-Metanephrine + H2O + Oxygen <=> 3-Methoxy-4-hydroxyphenylglycolaldehyde + Hydrogen peroxide + Methylamine (R04894, EC 1.4.3.4). Catalysed by monoamine oxidase: GJR95_04220.
  3,4-Dihydroxymandelaldehyde <=> 3,4-Dihydroxyphenylethyleneglycol. 3,4-Dihydroxyphenylethyleneglycol + NAD+ <=> 3,4-Dihydroxymandelaldehyde + NADH + H+ (R04880, EC 1.1.1.1). Catalysed by alcohol dehydrogenase, propanol-preferring: adhP.
  L-Normetanephrine <=> 3-Methoxy-4-hydroxyphenylglycolaldehyde. L-Normetanephrine + H2O + Oxygen <=> 3-Methoxy-4-hydroxyphenylglycolaldehyde + Ammonia + Hydrogen peroxide (R04893, EC 1.4.3.4). Catalysed by monoamine oxidase: GJR95_04220.
  Creatinine <=> N-Methylhydantoin. Creatinine + H2O <=> N-Methylhydantoin + Ammonia (R02922, EC 3.5.4.21). Catalysed by cytosine/creatinine deaminase: GJR95_28555.
  N-Methylhydantoin <=> N-Carbamoylsarcosine. ATP + N-Methylhydantoin + 2 H2O <=> ADP + Orthophosphate + N-Carbamoylsarcosine (R03187, EC 3.5.2.14). Catalysed by N-methylhydantoinase A: GJR95_35085; N-methylhydantoinase B: GJR95_35080.
  L-Glutamate 5-semialdehyde <=> L-Glutamate. L-Glutamate 5-semialdehyde + NAD+ + H2O <=> L-Glutamate + NADH + H+ (R00245, EC 1.2.1.88). Catalysed by 1-pyrroline-5-carboxylate dehydrogenase: pruA.
  3'-Phosphoadenylyl sulfate <=> Adenylyl sulfate. 3'-Phosphoadenylyl sulfate + H2O <=> Adenylyl sulfate + Orthophosphate (R00508, EC 3.1.3.7). Catalysed by bifunctional oligoribonuclease and PAP phosphatase NrnA: GJR95_28160.
  2-Dehydro-3-deoxy-L-galactonate <=> (4S)-4,6-Dihydroxy-2,5-dioxohexanoate. 2-Dehydro-3-deoxy-L-galactonate + NAD+ <=> (4S)-4,6-Dihydroxy-2,5-dioxohexanoate + NADH + H+ (R11035, EC 1.1.1.389). Catalysed by 2-dehydro-3-deoxy-L-galactonate 5-dehydrogenase: GJR95_03455.
  D-Galactose <=> D-Tagatose (R13545, EC 5.3.1.4). Catalysed by L-arabinose isomerase: GJR95_06260, GJR95_20295, araA.
  Arabinan <=> L-Arabinose. Arabinan + H2O <=> Arabinan + L-Arabinose (R01762, EC 3.2.1.55). Catalysed by alpha-L-arabinofuranosidase: GJR95_41310.
  Lactose <=> alpha-D-Glucose + D-Galactose. Lactose + H2O <=> alpha-D-Glucose + D-Galactose (R01678, EC 3.2.1.23). Catalysed by beta-galactosidase: GJR95_29505, GJR95_34850, GJR95_35375, GJR95_35385, GJR95_36255.
  Raffinose <=> Sucrose. Raffinose + H2O <=> D-Galactose + Sucrose (R01103, EC 3.2.1.22). Catalysed by alpha-galactosidase: GJR95_23735, GJR95_23745, GJR95_29365, GJR95_32090.
  Melibiose <=> D-Glucose. Melibiose + H2O <=> D-Galactose + D-Glucose (R01101, EC 3.2.1.22). Catalysed by alpha-galactosidase: GJR95_23735, GJR95_23745, GJR95_29365, GJR95_32090.
  D-Gal alpha 1->6D-Gal alpha 1->6D-Glucose <=> D-Galactose. D-Gal alpha 1->6D-Gal alpha 1->6D-Glucose + H2O <=> D-Galactose + Melibiose (R05549, EC 3.2.1.22). Catalysed by alpha-galactosidase: GJR95_23735, GJR95_23745, GJR95_29365, GJR95_32090.
  Raffinose <=> Stachyose. Stachyose + H2O <=> Raffinose + D-Galactose (R03634, EC 3.2.1.22). Catalysed by alpha-galactosidase: GJR95_23735, GJR95_23745, GJR95_29365, GJR95_32090.
  sn-Glycerol 3-phosphate <=> Glycerone phosphate. sn-Glycerol 3-phosphate + NAD+ <=> Glycerone phosphate + NADH + H+ (R00842, EC 1.1.1.94). Catalysed by glycerol-3-phosphate dehydrogenase (NAD(P)+): GJR95_03330.
  sn-Glycerol 3-phosphate <=> Glycerone phosphate. sn-Glycerol 3-phosphate + NADP+ <=> Glycerone phosphate + NADPH + H+ (R00844, EC 1.1.1.94). Catalysed by glycerol-3-phosphate dehydrogenase (NAD(P)+): GJR95_03330.
  sn-Glycerol 3-phosphate <=> Glycerol. ATP + Glycerol <=> ADP + sn-Glycerol 3-phosphate (R00847, EC 2.7.1.30). Catalysed by glycerol kinase: glpK (GJR95_11130), glpK (GJR95_35180).
  sn-Glycerol 3-phosphate <=> Glycerone phosphate. sn-Glycerol 3-phosphate + FAD <=> Glycerone phosphate + FADH2 (R00848, EC 1.1.5.3). Catalysed by glycerol-3-phosphate dehydrogenase: GJR95_29420.
  sn-Glycerol 3-phosphate <=> 1-Acyl-sn-glycerol 3-phosphate. Acyl phosphate + sn-Glycerol 3-phosphate <=> 1-Acyl-sn-glycerol 3-phosphate + Orthophosphate (R12241, EC 2.3.1.275). Catalysed by acyl phosphate:glycerol-3-phosphate acyltransferase: plsY (GJR95_25285).
  1,2-Diacyl-sn-glycerol <=> Phosphatidate. ATP + 1,2-Diacyl-sn-glycerol <=> ADP + Phosphatidate (R02240, EC 2.7.1.107). Catalysed by diacylglycerol kinase (ATP): GJR95_15810.
  N-Acetyl-D-glucosamine 6-phosphate <=> D-Glucosamine 6-phosphate. N-Acetyl-D-glucosamine 6-phosphate + H2O <=> D-Glucosamine 6-phosphate + Acetate (R02059, EC 3.5.1.25). Catalysed by N-acetylglucosamine-6-phosphate deacetylase: nagA (GJR95_02590), nagA (GJR95_06660).
  N-Acetyl-D-glucosamine 6-phosphate <=> N-Acetylmuramic acid 6-phosphate. (R)-Lactate + N-Acetyl-D-glucosamine 6-phosphate <=> N-Acetylmuramic acid 6-phosphate + H2O (R08555, EC 4.2.1.126). Catalysed by N-acetylmuramic acid 6-phosphate etherase: murQ (GJR95_24795).
  Phytic acid <=> D-myo-Inositol 1,2,4,5,6-pentakisphosphate. Phytic acid + H2O <=> D-myo-Inositol 1,2,4,5,6-pentakisphosphate + Orthophosphate (R03371, EC 3.1.3.8). Catalysed by 3-phytase: GJR95_23160.
  Lactosylceramide <=> Globotriaosylceramide. H2O + Globotriaosylceramide <=> D-Galactose + Lactosylceramide (R05961, EC 3.2.1.22). Catalysed by alpha-galactosidase: GJR95_23735, GJR95_23745, GJR95_29365, GJR95_32090.
  Globotriaosylceramide <=> Globoside. H2O + Globoside <=> N-Acetyl-D-galactosamine + Globotriaosylceramide (R05963, EC 3.2.1.52). Catalysed by hexosaminidase: GJR95_09240, GJR95_12130, GJR95_15895, GJR95_16535, GJR95_28780, GJR95_31630, GJR95_32665.
  GM3 <=> GM2. GM2 + H2O <=> GM3 + N-Acetyl-D-galactosamine (R06004, EC 3.2.1.52). Catalysed by hexosaminidase: GJR95_09240, GJR95_12130, GJR95_15895, GJR95_16535, GJR95_28780, GJR95_31630, GJR95_32665.
  4-(4-Deoxy-alpha-D-gluc-4-enuronosyl)-D-galacturonate <=> 5-Dehydro-4-deoxy-D-glucuronate. 4-(4-Deoxy-alpha-D-gluc-4-enuronosyl)-D-galacturonate <=> 2 5-Dehydro-4-deoxy-D-glucuronate (R04382, EC 4.2.2.6). Catalysed by oligogalacturonide lyase: GJR95_08355.
  5-Dehydro-4-deoxy-D-glucuronate <=> (4S)-4,6-Dihydroxy-2,5-dioxohexanoate (R04383, EC 5.3.1.17). Catalysed by 4-deoxy-L-threo-5-hexosulose-uronate ketol-isomerase: kduI (GJR95_03880), kduI (GJR95_18725).
  Digalacturonate <=> 4-Deoxy-L-threo-hex-4-enopyranuronate. Digalacturonate <=> 4-Deoxy-L-threo-hex-4-enopyranuronate + D-Galacturonate (R13198, EC 4.2.2.6). Catalysed by oligogalacturonide lyase: GJR95_08355.
  4-Deoxy-L-threo-hex-4-enopyranuronate <=> 5-Dehydro-4-deoxy-D-glucuronate (R13196, EC 4.2.99.25). Catalysed by unsaturated pyranuronate lyase: GJR95_20585.
  Ethanolamine <=> Acetaldehyde. Ethanolamine <=> Acetaldehyde + Ammonia (R00749, EC 4.3.1.7). Catalysed by ethanolamine ammonia-lyase large subunit: eutB (GJR95_30930); ethanolamine ammonia-lyase small subunit: eutC (GJR95_30925).
  D-Glucose 6-phosphate <=> D-Glucose. ATP + D-Glucose <=> ADP + D-Glucose 6-phosphate (R00299, EC 2.7.1.2). Catalysed by glucokinase: GJR95_15930, GJR95_22370, GJR95_25580, GJR95_28775, GJR95_37280, GJR95_37305.
  D-Glucose 6-phosphate <=> D-Fructose 6-phosphate (R00771, EC 5.3.1.9). Catalysed by glucose-6-phosphate isomerase: GJR95_03935.
  Lactosylceramide <=> Glucosylceramide. Lactosylceramide + H2O <=> Glucosylceramide + D-Galactose (R03355, EC 3.2.1.23). Catalysed by beta-galactosidase: GJR95_29505, GJR95_34850, GJR95_35375, GJR95_35385, GJR95_36255.
  Lactosylceramide sulfate <=> Gangliotriaosylceramide-II3 sulfate. Gangliotriaosylceramide-II3 sulfate + H2O <=> Lactosylceramide sulfate + N-Acetyl-D-galactosamine (R12963, EC 3.2.1.52). Catalysed by hexosaminidase: GJR95_09240, GJR95_12130, GJR95_15895, GJR95_16535, GJR95_28780, GJR95_31630, GJR95_32665.
  Glutathione <=> Cys-Gly. Glutathione + H2O <=> Cys-Gly + L-Glutamate (R00494, EC 3.4.19.13). Catalysed by gamma-glutamyltranspeptidase / glutathione hydrolase: ggt (GJR95_00050), ggt (GJR95_09020), ggt (GJR95_22825).
  Cys-Gly <=> Glycine + L-Cysteine. Cys-Gly + H2O <=> L-Cysteine + Glycine (R00899, EC 3.4.11.1, 3.4.11.2). Catalysed by leucyl aminopeptidase: GJR95_02050; aminopeptidase N: GJR95_12720.
  Glutathione <=> (5-L-Glutamyl)-L-amino acid. Glutathione + L-Amino acid <=> Cys-Gly + (5-L-Glutamyl)-L-amino acid (R01262, EC 2.3.2.2). Catalysed by gamma-glutamyltranspeptidase / glutathione hydrolase: ggt.
  R-S-Glutathione <=> R-S-Cysteinylglycine. R-S-Glutathione + H2O <=> R-S-Cysteinylglycine + L-Glutamate (R03916, EC 2.3.2.2). Catalysed by gamma-glutamyltranspeptidase / glutathione hydrolase: ggt.
  R-S-Cysteinylglycine <=> S-Substituted L-cysteine. R-S-Cysteinylglycine + H2O <=> S-Substituted L-cysteine + Glycine (R04951, EC 3.4.11.1, 3.4.11.2). Catalysed by leucyl aminopeptidase: GJR95_02050; aminopeptidase N: GJR95_12720.
  Glutathione disulfide <=> Glutathione. 2 Glutathione + NADP+ <=> Glutathione disulfide + NADPH + H+ (R00115, EC 1.8.1.7). Catalysed by glutathione reductase (NADPH): GJR95_35515.
  Glutathione disulfide <=> Glutathione. Hydrogen peroxide + 2 Glutathione <=> Glutathione disulfide + 2 H2O (R00274, EC 1.11.1.9). Catalysed by glutathione peroxidase: GJR95_20100.
  L-Fucono-1,5-lactone <=> L-Fuconate. L-Fucono-1,5-lactone + H2O <=> L-Fuconate (R10689, EC 3.1.1.120). Catalysed by L-fucono-1,5-lactonase: GJR95_12190, GJR95_13765.
  Nitroalkane <=> Nitrite. Ethylnitronate + Oxygen + Reduced FMN <=> Acetaldehyde + Nitrite + FMN + H2O (R00025, EC 1.13.12.16). Catalysed by nitronate monooxygenase: GJR95_22650, GJR95_29585.
  Peptide <=> L-Proline. Peptide + H2O <=> L-Proline + Peptide (R00135, EC 3.4.11.5). Catalysed by proline iminopeptidase: GJR95_34190.
  4-Hydroxy-2-oxoglutarate <=> Glyoxylate. 4-Hydroxy-2-oxoglutarate <=> Pyruvate + Glyoxylate (R00470, EC 4.1.3.42). Catalysed by 2-dehydro-3-deoxyphosphogluconate aldolase / (4S)-4-hydroxy-2-oxoglutarate aldolase: GJR95_22745, eda, GJR95_34925.
  L-Asparagine <=> L-Aspartate. L-Asparagine + H2O <=> L-Aspartate + Ammonia (R00485, EC 3.5.1.1). Catalysed by L-asparaginase: GJR95_17550.
  Nitrile <=> Ammonia. Nitrile + 2 H2O <=> Carboxylate + Ammonia (R00540, EC 3.5.5.1). Catalysed by nitrilase: GJR95_23500, GJR95_33280.
  L-Asparagine <=> L-Aspartate. ATP + L-Aspartate + L-Glutamine + H2O <=> AMP + Diphosphate + L-Asparagine + L-Glutamate (R00578, EC 6.3.5.4). Catalysed by asparagine synthase (glutamine-hydrolysing): GJR95_07500, GJR95_19000.
  ITP <=> IMP. ITP + H2O <=> IMP + Diphosphate (R00720, EC 3.6.1.66). Catalysed by XTP/dITP diphosphohydrolase: rdgB.
  ITP <=> IDP. ATP + IDP <=> ADP + ITP (R00722, EC 2.7.4.6). Catalysed by nucleoside-diphosphate kinase: GJR95_28155.
  Ethanol <=> Acetaldehyde. Ethanol + NADP+ <=> Acetaldehyde + NADPH + H+ (R00746, EC 1.1.1.2). Catalysed by alcohol dehydrogenase (NADP+): GJR95_01915, GJR95_14300, GJR95_36660.
  Ethanol <=> Acetaldehyde. Ethanol + NAD+ <=> Acetaldehyde + NADH + H+ (R00754, EC 1.1.1.1). Catalysed by alcohol dehydrogenase, propanol-preferring: adhP.
  Mannitol <=> D-Fructose. Mannitol + NAD+ <=> D-Fructose + NADH + H+ (R00868, EC 1.1.1.67). Catalysed by mannitol 2-dehydrogenase: GJR95_07920.
  D-Sorbitol <=> D-Fructose. D-Sorbitol + NAD+ <=> D-Fructose + NADH + H+ (R00875, EC 1.1.1.14). Catalysed by L-iditol 2-dehydrogenase: GJR95_05970, GJR95_28845.
  Dolichyl phosphate D-mannose <=> GDP-mannose + Dolichyl phosphate. GDP-mannose + Dolichyl phosphate <=> GDP + Dolichyl phosphate D-mannose (R01009, EC 2.4.1.83). Catalysed by dolichol-phosphate mannosyltransferase: GJR95_04160, GJR95_10975.
  D-Ribose <=> D-Ribose 5-phosphate. ATP + D-Ribose <=> ADP + D-Ribose 5-phosphate (R01051, EC 2.7.1.15). Catalysed by ribokinase: rbsK (GJR95_22725).
  O-Acetyl-L-homoserine <=> L-Homocysteine. O-Acetyl-L-homoserine + Hydrogen sulfide <=> L-Homocysteine + Acetate (R01287, EC 2.5.1.49). Catalysed by O-acetylhomoserine (thiol)-lyase: GJR95_08750.
  2-Oxosuccinamate <=> Oxaloacetate. 2-Oxosuccinamate + H2O <=> Oxaloacetate + Ammonia (R00348, EC 3.5.1.3). Catalysed by omega-amidase: GJR95_10470.
  Acyl-[acyl-carrier protein] <=> trans-2,3-Dehydroacyl-[acyl-carrier protein]. Acyl-[acyl-carrier protein] + NADP+ <=> trans-2,3-Dehydroacyl-[acyl-carrier protein] + NADPH + H+ (R01404, EC 1.3.1.10). Catalysed by enoyl-[acyl-carrier protein] reductase I: GJR95_30560.
